Pathway: Peroxisome - Sporosarcina sp. PTS2304
KEGG pathway spos04146
Organism: Sporosarcina sp. PTS2304 (Prokaryotes > Bacteria > Bacilli > Sporosarcina)
Projected from a reference pathway through KEGG orthologs, so not all of it need apply to this organism.
Only part of this genome's gene assignments is listed here.
Class: Cellular Processes > Transport and catabolism

## Genes
DV702_00990: fatty acid--CoA ligase family protein [K01897; EC 6.2.1.3]
DV702_06445: catalase [K03781; EC 1.11.1.6]
DV702_12665: catalase [K03781; EC 1.11.1.6]
DV702_15000: superoxide dismutase family protein [K04565; EC 1.15.1.1]
